One subsystem of M6_S346.asm1 (Gibbons-Lab/2023_cdiff_venturelli), a genome-scale metabolic model of an organism or community that the file does not name: 23 reactions and 24 genes.
The model file names no subsystems; reactions are grouped by the subsystem or pathway that their identifiers have in BiGG, VMH, KEGG or MetaCyc, so a group may be only a fragment of its pathway.

reaction | equation | compartment | EC | gene rule | PMID
Adenylosuccinate synthase | L-Aspartate + GTP + IMP => N6-(1,2-Dicarboxyethyl)-AMP + GDP + 2 H+ + Phosphate | cytosol | 6.3.4.4 | M6_S346_k141_18_70 | -
Adenylsuccinate lyase | N6-(1,2-Dicarboxyethyl)-AMP <=> AMP + Fumarate | cytosol | 4.3.2.2 | M6_S346_k141_97_170 | -
Adenylosuccinate lyase | (S)-2-[5-Amino-1-(5-phospho-D-ribosyl)imidazole-4-carboxamido]succinate <=> 5-Amino-1-(5-Phospho-D-ribosyl)imidazole-4-carboxamide + Fumarate | cytosol | 4.3.2.2 | M6_S346_k141_97_170 | -
Phosphoribosylaminoimidazolecarboxamide formyltransferase | 10-Formyltetrahydrofolate + 5-Amino-1-(5-Phospho-D-ribosyl)imidazole-4-carboxamide <=> 5-Formamido-1-(5-phospho-D-ribosyl)imidazole-4-carboxamide + 5,6,7,8-Tetrahydrofolate | cytosol | 2.1.2.3 | M6_S346_k141_4_36 | -
IMP cyclohydrolase | H2O + IMP <=> 5-Formamido-1-(5-phospho-D-ribosyl)imidazole-4-carboxamide | cytosol | 2.1.2.3, 3.5.4.10 | M6_S346_k141_81_9 | -
Phosphoribosylglycinamide formyltransferase | 10-Formyltetrahydrofolate + N1-(5-Phospho-D-ribosyl)glycinamide <=> N2-Formyl-N1-(5-phospho-D-ribosyl)glycinamide + H+ + 5,6,7,8-Tetrahydrofolate | cytosol | 2.1.2.2 | M6_S346_k141_81_8 | -
Phosphoribosylformylglycinamidine synthase | ATP + N2-Formyl-N1-(5-phospho-D-ribosyl)glycinamide + L-Glutamine + H2O => ADP + 2-(Formamido)-N1-(5-phospho-D-ribosyl)acetamidine + L-Glutamate + 2 H+ + Phosphate | cytosol | 6.3.5.3 | M6_S346_k141_81_11 | -
Phosphoribosylaminoimidazole synthase | ATP + 2-(Formamido)-N1-(5-phospho-D-ribosyl)acetamidine => ADP + 5-amino-1-(5-phospho-D-ribosyl)imidazole + H+ + Phosphate | cytosol | 6.3.3.1 | M6_S346_k141_81_7 | -
Phosphoribosylaminoimidazole carboxylase | 5-amino-1-(5-phospho-D-ribosyl)imidazole + ATP + Bicarbonate => 5-phosphoribosyl-5-carboxyaminoimidazole + ADP + H+ + Phosphate | cytosol | 6.3.4.18 | M6_S346_k141_0_19 | -
Phosphoribosylaminoimidazole carboxylase (mutase rxn) | 5-amino-1-(5-phospho-D-ribosyl)imidazole-4-carboxylate <=> 5-phosphoribosyl-5-carboxyaminoimidazole | cytosol | 5.4.99.18 | M6_S346_k141_0_19 | -
Aspartate carbamoyltransferase | L-Aspartate + Carbamoyl phosphate => N-Carbamoyl-L-aspartate + H+ + Phosphate | cytosol | 2.1.3.2 | M6_S346_k141_18_1 | -
Dihydroorotase | (S)-Dihydroorotate + H2O <=> N-Carbamoyl-L-aspartate + H+ | cytosol | 3.5.2.3 | M6_S346_k141_18_54 or M6_S346_k141_19_111 | -
Dihydoorotic acid dehydrogenase (quinone8) | (S)-Dihydroorotate + Ubiquinone-8 => Orotate + Ubiquinol-8 | cytosol | - | (M6_S346_k141_0_28 and M6_S346_k141_0_29) or (M6_S346_k141_0_29 and M6_S346_k141_94_8) or (M6_S346_k141_0_29 and M6_S346_k141_95_300) | -
Orotate phosphoribosyltransferase | Orotidine 5'-phosphate + Diphosphate <=> Orotate + 5-Phospho-alpha-D-ribose 1-diphosphate | cytosol | 2.4.2.10 | M6_S346_k141_0_27 | -
Glutamine phosphoribosyldiphosphate amidotransferase | L-Glutamine + H2O + 5-Phospho-alpha-D-ribose 1-diphosphate => L-Glutamate + Diphosphate + 5-Phospho-beta-D-ribosylamine | cytosol | 2.4.2.14 | M6_S346_k141_81_6 | -
Phosphoribosylglycinamide synthase | ATP + Glycine + 5-Phospho-beta-D-ribosylamine <=> ADP + N1-(5-Phospho-D-ribosyl)glycinamide + H+ + Phosphate | cytosol | 6.3.4.13 | M6_S346_k141_81_10 | -
GAR transformylase-T | ATP + Formate + N1-(5-Phospho-D-ribosyl)glycinamide => ADP + N2-Formyl-N1-(5-phospho-D-ribosyl)glycinamide + H+ + Phosphate | cytosol | 2.1.2.- | M6_S346_k141_81_8 | -
IMP dehydrogenase | H2O + IMP + Nicotinamide adenine dinucleotide => H+ + Nicotinamide adenine dinucleotide - reduced + Xanthosine 5'-phosphate | cytosol | 1.1.1.205 | M6_S346_k141_59_33 | -
GMP synthase | ATP + Ammonium + Xanthosine 5'-phosphate => AMP + GMP + 2 H+ + Diphosphate | cytosol | 6.3.5.2 | M6_S346_k141_0_16 | -
GMP synthase | ATP + L-Glutamine + H2O + Xanthosine 5'-phosphate => AMP + L-Glutamate + GMP + 2 H+ + Diphosphate | cytosol | 6.3.5.2 | M6_S346_k141_0_16 | -
Orotidine-5'-phosphate decarboxylase | H+ + Orotidine 5'-phosphate => CO2 + UMP | cytosol | 4.1.1.23 | M6_S346_k141_18_3 | -
Phosphoribosylaminoimidazolesuccinocarboxamide synthase | 5-amino-1-(5-phospho-D-ribosyl)imidazole-4-carboxylate + L-Aspartate + ATP => (S)-2-[5-Amino-1-(5-phospho-D-ribosyl)imidazole-4-carboxamido]succinate + ADP + H+ + Phosphate | cytosol | 6.3.2.6 | M6_S346_k141_7_123 or M6_S346_k141_81_5 | -
YUMP synthetase | Alpha-D-Ribose 5-phosphate + Uracil <=> H2O + Pseudouridine 5 phosphate | cytosol | - | M6_S346_k141_97_191 | -

Subsystem: Purine and Pyrimidine Biosynthesis